Model Exported from COBRA Toolbox (emilpaulitz/PCM): MetaCyc:inosine-5'-phosphate biosynthesis II
Organism: an organism or community that the file does not name
5 reactions and 5 genes.

1. IMP 1,2-hydrolase (decyclizing) (R01127), EC 3.5.4.10
   H2O, water + Inosine 5-Monophosphate ⇌ 5-Formamidoimidazole-4-carboxamide ribotide  (chloroplast)
   Genes: ATKyr_1_2G35590
   Rhea 18445, 18446; KEGG R01127; MetaNetX MNXR188247

2. 1-(5-phospho-D-ribosyl)-5-amino-4-imidazolecarboxylate carboxy-lyase (R04209), EC 4.1.1.21
   H+, proton + 5-amino-1-(5-phosphonato-D-ribosyl)imidazolium-4-carboxylate ⇌ CO2, carbon dioxide + 5-Aminoimidazole ribonucleotide  (chloroplast)
   Genes: ATKyr_1_2G38130
   Rhea 10792, 10793; KEGG R04209; MetaNetX MNXR108735

3. PIMCAR carboxy-lyase (PIMCARCL_h), EC 4.1.1.21
   CO2, carbon dioxide + 5-Aminoimidazole ribonucleotide → H+, proton + 5-amino-1-(5-phosphonato-D-ribosyl)imidazolium-4-carboxylate  (chloroplast)
   Genes: ATKyr_1_2G38130
   Rhea 10792, 10793; KEGG R04209; MetaNetX MNXR108735

4. SAICAR synthetase (SAICARS_h), EC 6.3.2.6
   Adenosine 5-triphosphate + Aspartate + 5-amino-1-(5-phosphonato-D-ribosyl)imidazolium-4-carboxylate → Adenosine 5-diphosphate + Orthophosphate + 2 H+, proton + (2S)-2-[5-amino-1-(5-O-phosphonato-beta-D-ribosyl)imidazole-4-carboxamido]succinate  (chloroplast)
   Genes: ATKyr_1_3G30380
   Rhea 22628, 22629; KEGG R04591; MetaNetX MNXR192576

5. 1-(5'-phosphoribosyl)-5-amino-4-(N-succinocarboxamide)-imidazole AMP-lyase (R04559), EC 4.3.2.2
   (2S)-2-[5-amino-1-(5-O-phosphonato-beta-D-ribosyl)imidazole-4-carboxamido]succinate → Fumarate + 5-amino-1-(5-phospho-D-ribosyl)imidazole-4-carboxamide  (chloroplast)
   Genes: ATKyr_1_1G41430 or ATKyr_1_4G25870
   Rhea 23920, 23921; KEGG R04559; MetaNetX MNXR189171

Genes: ATKyr_1_2G35590, ATKyr_1_2G38130, ATKyr_1_1G41430, ATKyr_1_4G25870, ATKyr_1_3G30380